Organism: Saccharomyces cerevisiae S288C
Source: YMDB

Reactions of these enzymes among the pathway's metabolites:
1. PE(14:1(11Z)/22:0) + S-Adenosylmethionine => PE-NMe(14:1(11Z)/22:0) + Hydrogen Ion + S-Adenosylhomocysteine; enzyme: Phosphatidylethanolamine N-methyltransferase (PEM1)
2. PE-NMe(14:1(11Z)/22:0) + S-Adenosylmethionine => PE-NMe2(14:1(11Z)/22:0) + S-Adenosylhomocysteine + Hydrogen Ion; enzyme: Methylene-fatty-acyl-phospholipid synthase (OPI3)
3. PE-NMe2(14:1(11Z)/22:0) + S-Adenosylmethionine => S-Adenosylhomocysteine + Hydrogen Ion + PC(14:1(11Z)/22:0); enzyme: Methylene-fatty-acyl-phospholipid synthase (OPI3)
4. PE-NMe(14:1(11Z)/22:0) + S-Adenosyl-L-methionine => PE-NMe2(14:1(11Z)/22:0) + S-Adenosylhomocysteine + hydron; enzyme: Methylene-fatty-acyl-phospholipid synthase (OPI3)

Proteins:
Phosphatidylethanolamine N-methyltransferase (PEM1, YGR157W, P05374); Methylene-fatty-acyl-phospholipid synthase (OPI3, YJR073C, P05375)

Metabolites:
S-Adenosylhomocysteine; S-Adenosylmethionine; S-Adenosyl-L-methionine; hydron; PA(16:0/16:1(9Z)); PC(14:1(11Z)/22:0); PE-NMe2(14:1(11Z)/22:0); PE-NMe(14:1(11Z)/22:0); PE(14:1(11Z)/22:0)

Pathway: Phosphatidylcholine biosynthesis PC(14:1(11Z)/22:0) (PW002955)